Diaphorobacter-nitroreducens (paromita98/RECONSTRUCTION-OF-GENOME-SCALE-METABOLIC-MODEL): (5Z)-dodecenoate biosynthesis II
Organism: Diaphorobacter nitroreducens
62 reactions and 15 genes.

1. Dodecanoyl-[acyl-carrier protein]:malonyl-CoA C-acyltransferase(decarboxylating, oxoacyl- and enoyl-reducing), EC 2.3.1.86
   H+ + NADH + (2E)-Dodecenoyl-[acp] => NAD + Dodecanoyl-ACP  (cytosol)
   Genes: NZ_CP016278_1_2143657_2142218 or NZ_CP016278_1_2519788_2518397 or NZ_CP016278_1_291452_293074 or NZ_CP016278_1_3121059_3119557 or NZ_CP016278_1_3744512_3746128 or NZ_CP016278_1_676449_678056 or NZ_CP016278_1_863707_862931

2. dodecanoyl-[acyl-carrier-protein]:malonyl-[acyl-carrier-protein] C-acyltransferase (decarboxylating), EC 2.3.1.180
   H+ + Dodecanoyl-ACP + Malonyl-acyl-carrierprotein- => CO2 + 3-oxotetradecanoyl-acp + ACP  (cytosol)
   Genes: NZ_CP016278_1_129987_130961 or NZ_CP016278_1_133138_134355 or NZ_CP016278_1_1539535_1540794 or NZ_CP016278_1_2143657_2142218 or NZ_CP016278_1_2519788_2518397 or NZ_CP016278_1_2683407_2682199 or NZ_CP016278_1_291452_293074 or NZ_CP016278_1_3121059_3119557 or NZ_CP016278_1_3744512_3746128 or NZ_CP016278_1_676449_678056

3. (3R)-3-Hydroxytetradecanoyl-[acyl-carrier-protein]:NADP+ oxidoreductase, EC 2.3.1.86
   NADP + HMA <=> H+ + NADPH + 3-oxotetradecanoyl-acp  (cytosol)
   Genes: NZ_CP016278_1_131972_132709 or NZ_CP016278_1_2143657_2142218 or NZ_CP016278_1_2519788_2518397 or NZ_CP016278_1_291452_293074 or NZ_CP016278_1_3121059_3119557 or NZ_CP016278_1_3744512_3746128 or NZ_CP016278_1_676449_678056

4. (3R)-3-Hydroxybutanoyl-[acyl-carrier-protein] hydro-lyase, EC 4.2.1.59, 4.2.1.58, 4.2.1.60, 4.2.1.61
   (R)-3-Hydroxybutanoyl-[acyl-carrier protein] => H2O + But-2-enoyl-[acyl-carrier protein]  (cytosol)
   Genes: NZ_CP016278_1_1669303_1668869 or NZ_CP016278_1_2683943_2683434

5. Butyryl-[acyl-carrier protein]:malonyl-CoA C-acyltransferase(decarboxylating, oxoacyl- and enoyl-reducing), EC 2.3.1.86
   H+ + NADH + But-2-enoyl-[acyl-carrier protein] => NAD + Butyryl-ACP  (cytosol)
   Genes: NZ_CP016278_1_2143657_2142218 or NZ_CP016278_1_2519788_2518397 or NZ_CP016278_1_291452_293074 or NZ_CP016278_1_3121059_3119557 or NZ_CP016278_1_3744512_3746128 or NZ_CP016278_1_676449_678056 or NZ_CP016278_1_863707_862931

6. butyryl-[acyl-carrier protein]:malonyl-[acyl-carrier-protein] C-acyltransferase (decarboxylating), EC 2.3.1.180
   H+ + Butyryl-ACP + Malonyl-acyl-carrierprotein- => CO2 + 3-Oxohexanoyl-[acp] + ACP  (cytosol)
   Genes: NZ_CP016278_1_129987_130961 or NZ_CP016278_1_133138_134355 or NZ_CP016278_1_1539535_1540794 or NZ_CP016278_1_2143657_2142218 or NZ_CP016278_1_2519788_2518397 or NZ_CP016278_1_2683407_2682199 or NZ_CP016278_1_291452_293074 or NZ_CP016278_1_3121059_3119557 or NZ_CP016278_1_3744512_3746128 or NZ_CP016278_1_676449_678056

7. (3R)-3-Hydroxyhexanoyl-[acyl-carrier-protein]:NADP+ oxidoreductase, EC 2.3.1.86
   NADP + D-3-Hydroxyhexanoyl-[acp] <=> H+ + NADPH + 3-Oxohexanoyl-[acp]  (cytosol)
   Genes: NZ_CP016278_1_131972_132709 or NZ_CP016278_1_2143657_2142218 or NZ_CP016278_1_2519788_2518397 or NZ_CP016278_1_291452_293074 or NZ_CP016278_1_3121059_3119557 or NZ_CP016278_1_3744512_3746128 or NZ_CP016278_1_676449_678056

8. 3-hydroxyacyl-[acyl-carrier-protein] dehydratase (n-C4:0), EC 4.2.1.59, 4.2.1.58, 4.2.1.60, 4.2.1.61
   (R)-3-Hydroxyacyl-[acyl-carrier protein] <=> H2O + But-2-enoyl-[acyl-carrier protein]  (cytosol)
   Genes: NZ_CP016278_1_1669303_1668869 or NZ_CP016278_1_2683943_2683434

9. (3R)-3-Hydroxybutanoyl-[acyl-carrier-protein] hydro-lyase, EC 2.3.1.86
   D-3-Hydroxyhexanoyl-[acp] <=> H2O + (2E)-Hexenoyl-[acp]  (cytosol)
   Genes: NZ_CP016278_1_1669303_1668869 or NZ_CP016278_1_2143657_2142218 or NZ_CP016278_1_2519788_2518397 or NZ_CP016278_1_2683943_2683434 or NZ_CP016278_1_291452_293074 or NZ_CP016278_1_3121059_3119557 or NZ_CP016278_1_3744512_3746128 or NZ_CP016278_1_676449_678056

10. Hexanoyl-[acyl-carrier protein]:malonyl-CoA C-acyltransferase(decarboxylating, oxoacyl- and enoyl-reducing), EC 2.3.1.86
   H+ + NADH + (2E)-Hexenoyl-[acp] => NAD + Hexanoyl-ACP  (cytosol)
   Genes: NZ_CP016278_1_2143657_2142218 or NZ_CP016278_1_2519788_2518397 or NZ_CP016278_1_291452_293074 or NZ_CP016278_1_3121059_3119557 or NZ_CP016278_1_3744512_3746128 or NZ_CP016278_1_676449_678056 or NZ_CP016278_1_863707_862931

11. hexanoyl-[acyl-carrier protein]:malonyl-[acyl-carrier-protein] C-acyltransferase (decarboxylating), EC 2.3.1.180
   H+ + Hexanoyl-ACP + Malonyl-acyl-carrierprotein- => CO2 + 3-oxooctanoyl-acp + ACP  (cytosol)
   Genes: NZ_CP016278_1_129987_130961 or NZ_CP016278_1_133138_134355 or NZ_CP016278_1_1539535_1540794 or NZ_CP016278_1_2143657_2142218 or NZ_CP016278_1_2519788_2518397 or NZ_CP016278_1_2683407_2682199 or NZ_CP016278_1_291452_293074 or NZ_CP016278_1_3121059_3119557 or NZ_CP016278_1_3744512_3746128 or NZ_CP016278_1_676449_678056

12. (3R)-3-Hydroxyoctanoyl-[acyl-carrier-protein]:NADP+ oxidoreductase, EC 2.3.1.86
   NADP + (R)-3-Hydroxyoctanoyl-[acyl-carrier protein] <=> H+ + NADPH + 3-oxooctanoyl-acp  (cytosol)
   Genes: NZ_CP016278_1_131972_132709 or NZ_CP016278_1_2143657_2142218 or NZ_CP016278_1_2519788_2518397 or NZ_CP016278_1_291452_293074 or NZ_CP016278_1_3121059_3119557 or NZ_CP016278_1_3744512_3746128 or NZ_CP016278_1_676449_678056

13. (3R)-3-Hydroxypalmitoyl-[acyl-carrier-protein] hydro-lyase, EC 2.3.1.86
   R-3-hydroxypalmitoyl-acyl-carrierprotein- <=> H2O + (2E)-Hexadecenoyl-[acp]  (cytosol)
   Genes: NZ_CP016278_1_1669303_1668869 or NZ_CP016278_1_2143657_2142218 or NZ_CP016278_1_2519788_2518397 or NZ_CP016278_1_2683943_2683434 or NZ_CP016278_1_291452_293074 or NZ_CP016278_1_3121059_3119557 or NZ_CP016278_1_3744512_3746128 or NZ_CP016278_1_676449_678056

14. Hexadecanoyl-[acyl-carrier protein]:malonyl-CoA C-acyltransferase(decarboxylating, oxoacyl- and enoyl-reducing), EC 2.3.1.86
   H+ + NADH + (2E)-Hexadecenoyl-[acp] => NAD + hexadecanoyl-acp  (cytosol)
   Genes: NZ_CP016278_1_2143657_2142218 or NZ_CP016278_1_2519788_2518397 or NZ_CP016278_1_291452_293074 or NZ_CP016278_1_3121059_3119557 or NZ_CP016278_1_3744512_3746128 or NZ_CP016278_1_676449_678056 or NZ_CP016278_1_863707_862931

15. trans hexadecenoyl-[acp] reductase, EC 1.3.1.9
   H+ + NADH + (2E)-Hexadecenoyl-[acp] => NAD + Palmitoyl-ACP  (cytosol)
   Genes: NZ_CP016278_1_863707_862931

16. 3-oxoacyl-[acyl-carrier-protein] synthase (n-C18:0), EC 2.3.1.41
   H+ + Malonyl-acyl-carrierprotein- + Palmitoyl-ACP => CO2 + ACP + 3-Oxooctadecanoyl-[acyl-carrier protein]  (cytosol)
   Genes: NZ_CP016278_1_133138_134355 or NZ_CP016278_1_1539535_1540794 or NZ_CP016278_1_2683407_2682199

17. 3-oxoacyl-[acyl-carrier-protein] reductase (n-C18:0), EC 1.1.1.100
   H+ + NADPH + 3-Oxooctadecanoyl-[acyl-carrier protein] <=> NADP + R-3-Hydroxyoctadecanoyl-acyl-carrierprotein-  (cytosol)
   Genes: NZ_CP016278_1_131972_132709

18. 3-hydroxyacyl-[acyl-carrier-protein] dehydratase (n-C18:0), EC 4.2.1.59, 4.2.1.58, 4.2.1.60, 4.2.1.61
   R-3-Hydroxyoctadecanoyl-acyl-carrierprotein- => H2O + trans-octadec-2-enoyl-[acyl-carrier protein]  (cytosol)
   Genes: NZ_CP016278_1_1669303_1668869 or NZ_CP016278_1_2683943_2683434

19. (3R)-3-Hydroxybutanoyl-[acyl-carrier-protein] hydro-lyase, EC 2.3.1.86
   (R)-3-Hydroxyoctanoyl-[acyl-carrier protein] => H2O + (2E)-Octenoyl-[acp]  (cytosol)
   Genes: NZ_CP016278_1_1669303_1668869 or NZ_CP016278_1_2143657_2142218 or NZ_CP016278_1_2519788_2518397 or NZ_CP016278_1_2683943_2683434 or NZ_CP016278_1_291452_293074 or NZ_CP016278_1_3121059_3119557 or NZ_CP016278_1_3744512_3746128 or NZ_CP016278_1_676449_678056

20. Octanoyl-[acyl-carrier protein]:malonyl-CoA C-acyltransferase(decarboxylating, oxoacyl- and enoyl-reducing), EC 2.3.1.86
   H+ + NADH + (2E)-Octenoyl-[acp] => NAD + Octanoyl-ACP  (cytosol)
   Genes: NZ_CP016278_1_2143657_2142218 or NZ_CP016278_1_2519788_2518397 or NZ_CP016278_1_291452_293074 or NZ_CP016278_1_3121059_3119557 or NZ_CP016278_1_3744512_3746128 or NZ_CP016278_1_676449_678056 or NZ_CP016278_1_863707_862931

21. Octanoyl-[acyl-carrier protein]:malonyl-[acyl-carrier-protein] C-acyltransferase (decarboxylating), EC 2.3.1.180
   H+ + Octanoyl-ACP + Malonyl-acyl-carrierprotein- => CO2 + 3-oxodecanoyl-acp + ACP  (cytosol)
   Genes: NZ_CP016278_1_129987_130961 or NZ_CP016278_1_133138_134355 or NZ_CP016278_1_1539535_1540794 or NZ_CP016278_1_2143657_2142218 or NZ_CP016278_1_2519788_2518397 or NZ_CP016278_1_2683407_2682199 or NZ_CP016278_1_291452_293074 or NZ_CP016278_1_3121059_3119557 or NZ_CP016278_1_3744512_3746128 or NZ_CP016278_1_676449_678056

22. (3R)-3-Hydroxydecanoyl-[acyl-carrier-protein]:NADP+ oxidoreductase, EC 2.3.1.86
   H+ + NADPH + 3-oxodecanoyl-acp => NADP + (R)-3-Hydroxydecanoyl-[acyl-carrier protein]  (cytosol)
   Genes: NZ_CP016278_1_131972_132709 or NZ_CP016278_1_2143657_2142218 or NZ_CP016278_1_2519788_2518397 or NZ_CP016278_1_291452_293074 or NZ_CP016278_1_3121059_3119557 or NZ_CP016278_1_3744512_3746128 or NZ_CP016278_1_676449_678056

23. (3R)-3-Hydroxybutanoyl-[acyl-carrier-protein] hydro-lyase, EC 2.3.1.86
   (R)-3-Hydroxydecanoyl-[acyl-carrier protein] <=> H2O + (2E)-Decenoyl-[acp]  (cytosol)
   Genes: NZ_CP016278_1_1669303_1668869 or NZ_CP016278_1_2143657_2142218 or NZ_CP016278_1_2519788_2518397 or NZ_CP016278_1_2683943_2683434 or NZ_CP016278_1_291452_293074 or NZ_CP016278_1_3121059_3119557 or NZ_CP016278_1_3744512_3746128 or NZ_CP016278_1_676449_678056

24. Decanoyl-[acyl-carrier protein]:malonyl-CoA C-acyltransferase(decarboxylating, oxoacyl- and enoyl-reducing), EC 2.3.1.86
   H+ + NADH + (2E)-Decenoyl-[acp] => NAD + Decanoyl-ACP  (cytosol)
   Genes: NZ_CP016278_1_2143657_2142218 or NZ_CP016278_1_2519788_2518397 or NZ_CP016278_1_291452_293074 or NZ_CP016278_1_3121059_3119557 or NZ_CP016278_1_3744512_3746128 or NZ_CP016278_1_676449_678056 or NZ_CP016278_1_863707_862931

25. Decanoyl-[acyl-carrier protein]:malonyl-[acyl-carrier-protein] C-acyltransferase (decarboxylating), EC 2.3.1.180
   H+ + Decanoyl-ACP + Malonyl-acyl-carrierprotein- => CO2 + 3-oxododecanoyl-acp + ACP  (cytosol)
   Genes: NZ_CP016278_1_129987_130961 or NZ_CP016278_1_133138_134355 or NZ_CP016278_1_1539535_1540794 or NZ_CP016278_1_2143657_2142218 or NZ_CP016278_1_2519788_2518397 or NZ_CP016278_1_2683407_2682199 or NZ_CP016278_1_291452_293074 or NZ_CP016278_1_3121059_3119557 or NZ_CP016278_1_3744512_3746128 or NZ_CP016278_1_676449_678056

26. (3R)-3-Hydroxydodecanoyl-[acyl-carrier-protein]:NADP+ oxidoreductase, EC 2.3.1.86
   NADP + D-3-Hydroxydodecanoyl-[acp] <=> H+ + NADPH + 3-oxododecanoyl-acp  (cytosol)
   Genes: NZ_CP016278_1_131972_132709 or NZ_CP016278_1_2143657_2142218 or NZ_CP016278_1_2519788_2518397 or NZ_CP016278_1_291452_293074 or NZ_CP016278_1_3121059_3119557 or NZ_CP016278_1_3744512_3746128 or NZ_CP016278_1_676449_678056

27. (3R)-3-Hydroxypalmitoyl-[acyl-carrier-protein] hydro-lyase, EC 2.3.1.86
   HMA <=> H2O + (2E)-Tetradecenoyl-[acp]  (cytosol)
   Genes: NZ_CP016278_1_1669303_1668869 or NZ_CP016278_1_2143657_2142218 or NZ_CP016278_1_2519788_2518397 or NZ_CP016278_1_2683943_2683434 or NZ_CP016278_1_291452_293074 or NZ_CP016278_1_3121059_3119557 or NZ_CP016278_1_3744512_3746128 or NZ_CP016278_1_676449_678056

28. Tetradecanoyl-[acyl-carrier protein]:malonyl-CoA C-acyltransferase(decarboxylating, oxoacyl- and enoyl-reducing), EC 2.3.1.86
   H+ + NADH + (2E)-Tetradecenoyl-[acp] => NAD + Myristoyl-ACP  (cytosol)
   Genes: NZ_CP016278_1_2143657_2142218 or NZ_CP016278_1_2519788_2518397 or NZ_CP016278_1_291452_293074 or NZ_CP016278_1_3121059_3119557 or NZ_CP016278_1_3744512_3746128 or NZ_CP016278_1_676449_678056 or NZ_CP016278_1_863707_862931

29. Tetradecanoyl-[acyl-carrier protein]:malonyl-[acyl-carrier-protein] C-acyltransferase (decarboxylating), EC 2.3.1.180
   H+ + Myristoyl-ACP + Malonyl-acyl-carrierprotein- => CO2 + 3-oxohexadecanoyl-acp + ACP  (cytosol)
   Genes: NZ_CP016278_1_129987_130961 or NZ_CP016278_1_133138_134355 or NZ_CP016278_1_1539535_1540794 or NZ_CP016278_1_2143657_2142218 or NZ_CP016278_1_2519788_2518397 or NZ_CP016278_1_2683407_2682199 or NZ_CP016278_1_291452_293074 or NZ_CP016278_1_3121059_3119557 or NZ_CP016278_1_3744512_3746128 or NZ_CP016278_1_676449_678056

30. (3R)-3-Hydroxypalmitoyl-[acyl-carrier-protein]:NADP+ oxidoreductase, EC 2.3.1.86
   NADP + R-3-hydroxypalmitoyl-acyl-carrierprotein- <=> H+ + NADPH + 3-oxohexadecanoyl-acp  (cytosol)
   Genes: NZ_CP016278_1_131972_132709 or NZ_CP016278_1_2143657_2142218 or NZ_CP016278_1_2519788_2518397 or NZ_CP016278_1_291452_293074 or NZ_CP016278_1_3121059_3119557 or NZ_CP016278_1_3744512_3746128 or NZ_CP016278_1_676449_678056

31. (3R)-3-Hydroxybutanoyl-[acyl-carrier protein]:NADP+ oxidoreductase, EC 2.3.1.86
   NADP + (R)-3-Hydroxybutanoyl-[acyl-carrier protein] <=> H+ + NADPH + Acetoacetyl-ACP  (cytosol)
   Genes: NZ_CP016278_1_131972_132709 or NZ_CP016278_1_2143657_2142218 or NZ_CP016278_1_2519788_2518397 or NZ_CP016278_1_291452_293074 or NZ_CP016278_1_3121059_3119557 or NZ_CP016278_1_3744512_3746128 or NZ_CP016278_1_676449_678056

32. acyl-[acyl-carrier-protein]:NAD+ oxidoreductase, EC 1.3.1.9
   H+ + NADH + trans-2,3-Dehydroacyl-[acyl-carrier protein] => NAD + Acyl-[acyl-carrier protein]  (cytosol)
   Genes: NZ_CP016278_1_863707_862931

33. (3R)-3-Hydroxypalmitoyl-[acyl-carrier protein] hydro-lyase, EC 4.2.1.59, 4.2.1.58, 4.2.1.60, 4.2.1.61
   R-3-hydroxypalmitoyl-acyl-carrierprotein- <=> H2O + 2-Hexadecenoyl-[acyl-carrier protein]  (cytosol)
   Genes: NZ_CP016278_1_1669303_1668869 or NZ_CP016278_1_2683943_2683434

34. rxn07579, EC 1.3.1.9
   H+ + NADH + (2E)-Octadecenoyl-[acp] => NAD + Stearoyl-[acyl-carrier protein]  (cytosol)
   Genes: NZ_CP016278_1_863707_862931

35. 3-oxoacyl-[acyl-carrier-protein] synthase (n-C12:1), EC 2.3.1.41
   H+ + Malonyl-acyl-carrierprotein- + cis-dec-3-enoyl-[acyl-carrier protein] => CO2 + ACP + 3-oxo-cis-dodec-5-enoyl-[acyl-carrier protein]  (cytosol)
   Genes: NZ_CP016278_1_133138_134355 or NZ_CP016278_1_1539535_1540794 or NZ_CP016278_1_2683407_2682199

36. 3-oxoacyl-[acyl-carrier-protein] reductase (n-C12:1), EC 1.1.1.100
   H+ + NADPH + 3-oxo-cis-dodec-5-enoyl-[acyl-carrier protein] <=> NADP + (R)-3-hydroxy-cis-dodec-5-enoyl-[acyl-carrier protein]  (cytosol)
   Genes: NZ_CP016278_1_131972_132709

37. 3-hydroxyacyl-[acyl-carrier-protein] dehydratase (n-C12:1), EC 4.2.1.59, 4.2.1.58, 4.2.1.60, 4.2.1.61
   (R)-3-hydroxy-cis-dodec-5-enoyl-[acyl-carrier protein] => H2O + trans-3-cis-5-dodecenoyl-[acyl-carrier protein]  (cytosol)
   Genes: NZ_CP016278_1_1669303_1668869 or NZ_CP016278_1_2683943_2683434

38. enoyl-[acyl-carrier-protein] reductase (NADH) (n-C12:1), EC 1.3.1.9
   H+ + NADH + trans-3-cis-5-dodecenoyl-[acyl-carrier protein] <=> NAD + cis-dodec-5-enoyl-[acyl-carrier protein]  (cytosol)
   Genes: NZ_CP016278_1_863707_862931

39. 3-oxoacyl-[acyl-carrier-protein] synthase (n-C14:1), EC 2.3.1.41
   H+ + Malonyl-acyl-carrierprotein- + cis-dodec-5-enoyl-[acyl-carrier protein] => CO2 + ACP + 3-oxo-cis-myristol-7-eoyl-[acyl-carrier protein]  (cytosol)
   Genes: NZ_CP016278_1_133138_134355 or NZ_CP016278_1_1539535_1540794 or NZ_CP016278_1_2683407_2682199

40. 3-oxoacyl-[acyl-carrier-protein] reductase (n-C14:1), EC 1.1.1.100
   H+ + NADPH + 3-oxo-cis-myristol-7-eoyl-[acyl-carrier protein] <=> NADP + (R)-3-hydroxy-cis-myristol-7-eoyl-[acyl-carrier protein]  (cytosol)
   Genes: NZ_CP016278_1_131972_132709

41. 3-hydroxyacyl-[acyl-carrier-protein] dehydratase (n-C14:1), EC 4.2.1.59, 4.2.1.58, 4.2.1.60, 4.2.1.61
   (R)-3-hydroxy-cis-myristol-7-eoyl-[acyl-carrier protein] => H2O + trans-3-cis-7-myristoleoyl-[acyl-carrier protein]  (cytosol)
   Genes: NZ_CP016278_1_1669303_1668869 or NZ_CP016278_1_2683943_2683434

42. enoyl-[acyl-carrier-protein] reductase (NADH) (n-C14:1), EC 1.3.1.9
   H+ + NADH + trans-3-cis-7-myristoleoyl-[acyl-carrier protein] <=> NAD + Tetradecenoyl-ACP  (cytosol)
   Genes: NZ_CP016278_1_863707_862931

43. 3-oxoacyl-[acyl-carrier-protein] synthase (n-C16:1), EC 2.3.1.41
   H+ + Malonyl-acyl-carrierprotein- + Tetradecenoyl-ACP => CO2 + ACP + 3-oxo-cis-palm-9-eoyl-[acyl-carrier protein]  (cytosol)
   Genes: NZ_CP016278_1_133138_134355 or NZ_CP016278_1_1539535_1540794 or NZ_CP016278_1_2683407_2682199

44. 3-oxoacyl-[acyl-carrier-protein] reductase (n-C16:1), EC 1.1.1.100
   H+ + NADPH + 3-oxo-cis-palm-9-eoyl-[acyl-carrier protein] <=> NADP + (R)-3-hydroxy-cis-palm-9-eoyl-[acyl-carrier protein]  (cytosol)
   Genes: NZ_CP016278_1_131972_132709

45. 3-hydroxyacyl-[acyl-carrier-protein] dehydratase (n-C16:1), EC 4.2.1.59, 4.2.1.58, 4.2.1.60, 4.2.1.61
   (R)-3-hydroxy-cis-palm-9-eoyl-[acyl-carrier protein] => H2O + trans-3-cis-9-palmitoleoyl-[acyl-carrier protein]  (cytosol)
   Genes: NZ_CP016278_1_1669303_1668869 or NZ_CP016278_1_2683943_2683434

46. enoyl-[acyl-carrier-protein] reductase (NADH) (n-C16:1), EC 1.3.1.9
   H+ + NADH + trans-3-cis-9-palmitoleoyl-[acyl-carrier protein] <=> NAD + Hexadecenoyl-ACP  (cytosol)
   Genes: NZ_CP016278_1_863707_862931

47. 3-oxoacyl-[acyl-carrier-protein] synthase (n-C18:1), EC 2.3.1.41
   H+ + Malonyl-acyl-carrierprotein- + Hexadecenoyl-ACP => CO2 + ACP + 3-oxo-cis-vacc-11-enoyl-[acyl-carrier protein]  (cytosol)
   Genes: NZ_CP016278_1_133138_134355 or NZ_CP016278_1_1539535_1540794 or NZ_CP016278_1_2683407_2682199

48. 3-oxoacyl-[acyl-carrier-protein] reductase (n-C18:1), EC 1.1.1.100
   H+ + NADPH + 3-oxo-cis-vacc-11-enoyl-[acyl-carrier protein] <=> NADP + (R)-3-hydroxy-cis-vacc-11-enoyl-[acyl-carrier protein]  (cytosol)
   Genes: NZ_CP016278_1_131972_132709

49. 3-hydroxyacyl-[acyl-carrier-protein] dehydratase (n-C18:1), EC 4.2.1.59, 4.2.1.58, 4.2.1.60, 4.2.1.61
   (R)-3-hydroxy-cis-vacc-11-enoyl-[acyl-carrier protein] => H2O + trans-3-cis-11-vacceoyl-[acyl-carrier protein]  (cytosol)
   Genes: NZ_CP016278_1_1669303_1668869 or NZ_CP016278_1_2683943_2683434

50. enoyl-[acyl-carrier-protein] reductase (NADH) (n-C18:1), EC 1.3.1.9
   H+ + NADH + trans-3-cis-11-vacceoyl-[acyl-carrier protein] <=> NAD + Octadecenoyl-ACP  (cytosol)
   Genes: NZ_CP016278_1_863707_862931

51. acyl-CoA oxidase (octadecanoyl-CoA), peroxisomal, EC 1.3.3.6
   H+ + O2 + strcoa => H2O2 + (2E)-Octadecenoyl-CoA  (cytosol)
   Genes: NZ_CP016278_1_375256_374084

52. acyl-CoA oxidase (hexadecanoyl-CoA), peroxisomal, EC 1.3.3.6
   O2 + Palmitoyl-CoA => H2O2 + (2E)-Hexadecenoyl-CoA  (cytosol)
   Genes: NZ_CP016278_1_375256_374084

53. acyl-CoA oxidase, EC 1.3.3.6
   O2 + Myristoyl-CoA => H2O2 + (2E)-Tetradecenoyl-CoA  (cytosol)
   Genes: NZ_CP016278_1_375256_374084

54. acyl-CoA oxidase (dodecanoyl-CoA), peroxisomal, EC 1.3.3.6
   O2 + Lauroyl-CoA => H2O2 + (2E)-Dodecenoyl-CoA  (cytosol)
   Genes: NZ_CP016278_1_375256_374084

55. acyl-CoA oxidase (decanoyl-CoA), peroxisomal, EC 1.3.3.6
   O2 + Decanoyl-CoA => H2O2 + (2E)-Decenoyl-CoA  (cytosol)
   Genes: NZ_CP016278_1_375256_374084

56. b-ketoacyl synthetase (Iso-C14:0), EC 2.3.1.41
   12 H+ + 8 NADPH + 4 Malonyl-acyl-carrierprotein- + Iso-C6:0 ACP => 4 H2O + 4 CO2 + 8 NADP + 4 ACP + Iso-C14:0 ACP  (cytosol)
   Genes: NZ_CP016278_1_133138_134355 or NZ_CP016278_1_1539535_1540794 or NZ_CP016278_1_2683407_2682199

57. b-ketoacyl synthetase (Iso-C15:0), EC 2.3.1.41
   12 H+ + 8 NADPH + 4 Malonyl-acyl-carrierprotein- + Iso-C7:0 ACP => 4 H2O + 4 CO2 + 8 NADP + 4 ACP + iso-C15:0 ACP  (cytosol)
   Genes: NZ_CP016278_1_133138_134355 or NZ_CP016278_1_1539535_1540794 or NZ_CP016278_1_2683407_2682199

58. b-ketoacyl synthetase (C15:0), EC 2.3.1.41
   15 H+ + 10 NADPH + 5 Malonyl-acyl-carrierprotein- + Fatty Acid (n-C5:0 ACP) => 5 H2O + 5 CO2 + 10 NADP + 5 ACP + pentadecanoyl-ACP (n-C15:0ACP)  (cytosol)
   Genes: NZ_CP016278_1_133138_134355 or NZ_CP016278_1_1539535_1540794 or NZ_CP016278_1_2683407_2682199

59. b-ketoacyl synthetase (Iso-C16:0), EC 2.3.1.41
   15 H+ + 10 NADPH + 5 Malonyl-acyl-carrierprotein- + Iso-C6:0 ACP => 5 H2O + 5 CO2 + 10 NADP + 5 ACP + Iso-C16:0 ACP  (cytosol)
   Genes: NZ_CP016278_1_133138_134355 or NZ_CP016278_1_1539535_1540794 or NZ_CP016278_1_2683407_2682199

60. b-ketoacyl synthetase (C17:0), EC 2.3.1.41
   18 H+ + 12 NADPH + 6 Malonyl-acyl-carrierprotein- + Fatty Acid (n-C5:0 ACP) => 6 H2O + 6 CO2 + 12 NADP + 6 ACP + heptadecanoyl-ACP (n-C17:0ACP)  (cytosol)
   Genes: NZ_CP016278_1_133138_134355 or NZ_CP016278_1_1539535_1540794 or NZ_CP016278_1_2683407_2682199

61. MALONYL-ACPDECARBOX-RXN, EC 2.3.1.41
   H+ + Malonyl-acyl-carrierprotein- => CO2 + Acetyl-ACP  (cytosol)
   Genes: NZ_CP016278_1_133138_134355 or NZ_CP016278_1_1539535_1540794 or NZ_CP016278_1_2683407_2682199

62. Acyl-[acyl-carrier-protein]:malonyl-[acyl-carrier-protein] C-acyltransferase (decarboxylating), EC 2.3.1.180
   H+ + Malonyl-acyl-carrierprotein- + Acetyl-ACP => CO2 + Acetoacetyl-ACP + ACP  (cytosol)
   Genes: NZ_CP016278_1_129987_130961 or NZ_CP016278_1_133138_134355 or NZ_CP016278_1_1539535_1540794 or NZ_CP016278_1_2143657_2142218 or NZ_CP016278_1_2519788_2518397 or NZ_CP016278_1_2683407_2682199 or NZ_CP016278_1_291452_293074 or NZ_CP016278_1_3121059_3119557 or NZ_CP016278_1_3744512_3746128 or NZ_CP016278_1_676449_678056

Genes: NZ_CP016278_1_2143657_2142218, NZ_CP016278_1_2519788_2518397, NZ_CP016278_1_291452_293074, NZ_CP016278_1_3121059_3119557, NZ_CP016278_1_3744512_3746128, NZ_CP016278_1_676449_678056, NZ_CP016278_1_863707_862931, NZ_CP016278_1_1669303_1668869, NZ_CP016278_1_2683943_2683434, NZ_CP016278_1_131972_132709, NZ_CP016278_1_129987_130961, NZ_CP016278_1_133138_134355, NZ_CP016278_1_1539535_1540794, NZ_CP016278_1_2683407_2682199, NZ_CP016278_1_375256_374084